Fatty acid metabolism - Thermococcus aciditolerans
KEGG pathway them01212
Organism: Thermococcus aciditolerans (Prokaryotes > Archaea > Methanobacteriota > Thermococcus)
Genes are placed on KEGG's reference pathway by orthology. The organism may not use every step.
Class: Pathway map

Reactions
Acetoacetyl-[acp] => (3R)-3-Hydroxybutanoyl-[acyl-carrier protein]. (3R)-3-Hydroxybutanoyl-[acyl-carrier protein] + NADP+ <=> Acetoacetyl-[acp] + NADPH + H+ (R04533, EC 1.1.1.100). Catalysed by 3-oxoacyl-[acyl-carrier protein] reductase: FPV09_01480.
3-Oxohexanoyl-[acp] => (3R)-3-Hydroxyhexanoyl-[acyl-carrier protein]. (3R)-3-Hydroxyhexanoyl-[acyl-carrier protein] + NADP+ <=> 3-Oxohexanoyl-[acp] + NADPH + H+ (R04953, EC 1.1.1.100). Catalysed by 3-oxoacyl-[acyl-carrier protein] reductase: FPV09_01480.
3-Oxooctanoyl-[acp] => (3R)-3-Hydroxyoctanoyl-[acyl-carrier protein]. (3R)-3-Hydroxyoctanoyl-[acyl-carrier protein] + NADP+ <=> 3-Oxooctanoyl-[acp] + NADPH + H+ (R04536, EC 1.1.1.100). Catalysed by 3-oxoacyl-[acyl-carrier protein] reductase: FPV09_01480.
3-Oxodecanoyl-[acp] => (3R)-3-Hydroxydecanoyl-[acyl-carrier protein]. (3R)-3-Hydroxydecanoyl-[acyl-carrier protein] + NADP+ <=> 3-Oxodecanoyl-[acp] + NADPH (R04534, EC 1.1.1.100). Catalysed by 3-oxoacyl-[acyl-carrier protein] reductase: FPV09_01480.
3-Oxododecanoyl-[acp] => (3R)-3-Hydroxydodecanoyl-[acyl-carrier protein]. (3R)-3-Hydroxydodecanoyl-[acyl-carrier protein] + NADP+ <=> 3-Oxododecanoyl-[acp] + NADPH + H+ (R04964, EC 1.1.1.100). Catalysed by 3-oxoacyl-[acyl-carrier protein] reductase: FPV09_01480.
3-Oxotetradecanoyl-[acp] => (3R)-3-Hydroxytetradecanoyl-[acyl-carrier protein]. (3R)-3-Hydroxytetradecanoyl-[acyl-carrier protein] + NADP+ <=> 3-Oxotetradecanoyl-[acp] + NADPH + H+ (R04566, EC 1.1.1.100). Catalysed by 3-oxoacyl-[acyl-carrier protein] reductase: FPV09_01480.
3-Oxohexadecanoyl-[acp] => (3R)-3-Hydroxypalmitoyl-[acyl-carrier protein]. (3R)-3-Hydroxypalmitoyl-[acyl-carrier protein] + NADP+ <=> 3-Oxohexadecanoyl-[acp] + NADPH + H+ (R04543, EC 1.1.1.100). Catalysed by 3-oxoacyl-[acyl-carrier protein] reductase: FPV09_01480.
3-Oxohexanoyl-CoA <=> Butanoyl-CoA + Acetyl-CoA. Acetyl-CoA + Butanoyl-CoA <=> CoA + 3-Oxohexanoyl-CoA (R01177, EC 2.3.1.9). Catalysed by acetyl-CoA C-acetyltransferase: FPV09_10875.
Acetoacetyl-CoA <=> Acetyl-CoA. 2 Acetyl-CoA <=> CoA + Acetoacetyl-CoA (R00238, EC 2.3.1.9). Catalysed by acetyl-CoA C-acetyltransferase: FPV09_10875.
3-Oxostearoyl-[acp] => (3R)-3-Hydroxyoctadecanoyl-[acyl-carrier protein]. 3-Oxostearoyl-[acp] + NADPH + H+ <=> (3R)-3-Hydroxyoctadecanoyl-[acyl-carrier protein] + NADP+ (R07763, EC 1.1.1.100). Catalysed by 3-oxoacyl-[acyl-carrier protein] reductase: FPV09_01480.
